One subsystem of AGORA2 Escherichia coli 96 0107, a genome-scale metabolic model of Escherichia coli 96 0107, version 2.01: 5 reactions and 8 genes.

reaction | equation | compartment | EC | gene rule | PMID
Propanoate:CoA ligase (AMP-forming) irreversible | ATP + H+ + Propionate -> Propinol adenylate + Diphosphate | cytosol | - | BD89_RS01075 or WP_000078217.1 | -
Propinol Adenylate:Coa Ligase (AMP-Forming) Ec:6.2.1.17 Ec:6.2.1.1 | Propinol adenylate + CoA <-> AMP + H+ + Propanoyl-CoA | cytosol | 6.2.1.17 | BD89_RS01075 or WP_000078217.1 | -
ATP:(R)-Glycerate 3-Phosphotransferase Ec:2.7.1.31 | ATP + D-glycerate -> 3-Phospho-D-glycerate + ADP + H+ | cytosol | 2.7.1.31 | (BD89_RS20760 or WP_000706350.1 or WP_001301934.1) or (BD89_RS13660 or BD89_RS09250) | -
Isocitrate:NADP+ Oxidoreductase (Decarboxylating) Ec:1.1.1.42 | Isocitrate + NADP+ <-> oxalatosuccinate(3-) + H+ + NADPH | cytosol | 1.1.1.42 | BD89_RS16690 | -
Oxalosuccinate:NADP+ Oxidoreductase (Decarboxylating) Ec:1.1.1.42 | oxalatosuccinate(3-) + H+ -> 2-Oxoglutarate + CO2 | cytosol | 1.1.1.42 | BD89_RS16690 | -

Genes: BD89_RS16690, BD89_RS01075, WP_000078217.1, BD89_RS20760, WP_000706350.1, WP_001301934.1, BD89_RS13660, BD89_RS09250

Subsystem: Unassigned